One subsystem of AGORA2 Escherichia coli KTE75, a genome-scale metabolic model of Escherichia coli KTE75, version 2.01: 33 reactions and 37 genes.

- 3-hydroxycinnamic acid + H+ + NADH + O2 -> 2,3-dihydroxicinnamic acid + H2O + NAD+ in the cytosol. 3-hydroxycinnamate hydroxylase (EC 1.14.13.-), encoded by A1UM_RS23960.
- 2,3-dihydroxicinnamic acid + O2 -> H+ + 2-hydroxy-6-ketononatrienedioate in the cytosol. 2,3-dihydroxycinnamate 1,2-dioxygenase (EC 1.13.11.16), encoded by A1UM_RS23955.
- H2O + 2-hydroxy-6-ketononatrienedioate -> Fumarate + H+ + 2-Oxopent-4-enoate in the cytosol. 2-hydroxy-6-ketononotrienedioate hydrolase (EC 3.7.1.14), encoded by A1UM_RS23950.
- H2O + 2-Oxopent-4-enoate -> 4-Hydroxy-2-oxopentanoate in the cytosol. 2-oxopent-4-enoate hydratase (EC 4.2.1.80), encoded by WP_000160712.1 or A1UM_RS23945.
- 4-Hydroxy-2-oxopentanoate -> Acetaldehyde + Pyruvate in the cytosol. 4-hydroxy-2-oxopentanoate aldolase (EC 4.1.3.39), encoded by (WP_001561521.1 or A1UM_RS23935) or (A1UM_RS23935 or WP_001561521.1).
- 3-(3-hydroxy-phenyl)propionate + H+ + NADH + O2 -> 3-(2,3-Dihydroxyphenyl)propanoate + H2O + NAD+ in the cytosol. 3-(3-hydroxy-phenyl)propionate hydroxylase (EC 1.14.13.-), encoded by A1UM_RS23960.
- 3-(2,3-Dihydroxyphenyl)propanoate + O2 -> H+ + 2-Hydroxy-6-oxonona-2,4-diene-1,9-dioate in the cytosol. 2,3-dihydroxypheylpropionate 1,2-dioxygenase (EC 1.13.11.16), encoded by A1UM_RS23955.
- H2O + 2-Hydroxy-6-oxonona-2,4-diene-1,9-dioate -> H+ + 2-Oxopent-4-enoate + Succinate in the cytosol. 2-hydroxy-6-ketonona-2,4-dienedioic acid hydrolase (EC 3.7.1.-), encoded by A1UM_RS23950.
- trans-Cinnamate + H+ + NADH + O2 -> cis-3-(3-carboxyethenyl)-3,5-cyclohexadiene-1,2-diol + NAD+ in the cytosol. Cinnamate dioxygenase (EC 1.14.12.19, 1.14.12.-), encoded by A1UM_RS19700 or A1UM_RS19695.
- cis-3-(3-carboxyethenyl)-3,5-cyclohexadiene-1,2-diol + NAD+ -> 2,3-dihydroxicinnamic acid + H+ + NADH in the cytosol. 2,3-dihydroxycinnamate dehydrogenase (EC 1.3.1.87), encoded by A1UM_RS19685.
- D-Erythrose 4-phosphate + H2O + Phosphoenolpyruvate -> 2-Dehydro-3-deoxy-D-arabino-heptonate 7-phosphate + phosphate in the cytosol. 3-deoxy-D-arabino-heptulosonate 7-phosphate synthetase (EC 4.1.2.15), encoded by unknown genes and (A1UM_RS02460 or A1UM_RS08785 or A1UM_RS19155).
- 2-Dehydro-3-deoxy-D-arabino-heptonate 7-phosphate -> 3-Dehydroquinate + phosphate in the cytosol. 3-dehydroquinate synthase (EC 4.2.3.4), encoded by WP_000439850.1 or A1UM_RS15110.
- 3-Dehydroquinate -> 3-Dehydroshikimate + H2O in the cytosol. 3-dehydroquinate dehydratase, irreversible (EC 4.2.1.10), encoded by A1UM_RS02515.
- 3-Dehydroshikimate + H+ + NADPH <-> NADP+ + Shikimate in the cytosol. shikimate dehydrogenase (EC 1.1.1.25), encoded by A1UM_RS15625 or A1UM_RS02520 or WP_000383469.1.
- NAD+ + Shikimate <-> 3-Dehydroshikimate + H+ + NADH in the cytosol. shikimate:NAD+ 3-oxidoreductase, encoded by WP_000383469.1.
- ATP + Shikimate -> ADP + H+ + Shikimate 5-phosphate in the cytosol. shikimate kinase (EC 2.7.1.71), encoded by 1182682.3.4235_1.peg.
- Phosphoenolpyruvate + Shikimate 5-phosphate <-> 5-O-(1-Carboxyvinyl)-3-phosphoshikimate + phosphate in the cytosol. 3-phosphoshikimate 1-carboxyvinyltransferase (EC 2.5.1.19), encoded by 1182682.3.1256.peg.
- 5-O-(1-Carboxyvinyl)-3-phosphoshikimate -> chorismate + phosphate in the cytosol. chorismate synthase (EC 4.2.3.5), encoded by 1182682.3.2996.peg.
- chorismate -> Prephenate in the cytosol. chorismate mutase (EC 5.4.99.5), encoded by 1182682.3.3350_10_13.peg or 1182682.3.3351_10_23.peg or 1182682.3.698_10.peg.
- L-Arogenate + 2-Oxoglutarate <-> L-glutamate + Prephenate in the cytosol. L-arogenate aminotransferase, encoded by WP_032155547.1 or A1UM_RS16560.
- 2-Oxoglutarate + L-phenylalanine <-> L-glutamate + keto-phenylpyruvate in the cytosol. Phenylalanine Transaminase (EC 2.6.1.1, 2.6.1.42, 2.6.1.5, 2.6.1.57, 2.6.1.58, 2.6.1.9), encoded by 1182682.3.1277_21.peg or 1182682.3.173_21.peg or 1182682.3.1965_21.peg or 1182682.3.2515_20.peg or 1182682.3.5013_16.peg.
- O2 + keto-phenylpyruvate -> 2-Hydroxyphenylacetate + CO2 in the cytosol. Phenylpyruvate:Oxygen Oxidoreductase (Hydroxylating, Decarboxylating) (EC 1.13.11.27), encoded by A1UM_RS10370 or A1UM_RS10370.
- L-Arogenate + Oxaloacetate <-> L-aspartate + Prephenate in the cytosol. L-arogenate:2-oxoglutarate aminotransferase (EC 2.6.1.57), encoded by 1182682.3.1277_21.peg or 1182682.3.173_21.peg or 1182682.3.1965_21.peg or 1182682.3.2515_20.peg or 1182682.3.5013_16.peg.
- H+ + Prephenate -> CO2 + H2O + keto-phenylpyruvate in the cytosol. prephenate dehydratase (EC 4.2.1.51), encoded by 1182682.3.3350_10_13.peg.
- NADP+ + Quinate <-> 3-Dehydroquinate + H+ + NADPH in the cytosol. L-quinate:NADP+ 3-oxidoreductase, encoded by WP_000383469.1.
- NAD+ + Quinate <-> 3-Dehydroquinate + H+ + NADH in the cytosol. Quinate:NAD+ 5-oxidoreductase, encoded by WP_000383469.1.
- H+ + Melilotate + NADH + O2 -> 3-(2,3-Dihydroxyphenyl)propanoate + H2O + NAD+ in the cytosol. Melilotate 3-monooxygenase (EC 1.14.13.4), encoded by A1UM_RS23960.
- ATP + CoA + phenylacetate -> AMP + phenylacetyl-CoA(4-) + Diphosphate in the cytosol. Phenylacetate Coenzyme A Ligase (EC 6.2.1.30), no gene assigned.
- H2O + O2 + phenylacetyl-CoA(4-) -> cis-dihydrodiol derivative of phenylacetyl-CoA in the cytosol. predicted multicomponent oxygenase/reductase subunit for phenylacetic acid degradation (EC 1.14.13.149), no gene assigned.
- CoA + cis-dihydrodiol derivative of phenylacetyl-CoA + H2O -> Acetyl-CoA + 3-hydroxyadipyl-CoA in the cytosol. Beta-ketoadipyl-CoA thiolase (EC 2.3.1.16), no gene assigned.
- H+ + L-phenylalanine -> CO2 + 2-phenylethanamine in the cytosol. L-Phenylalanine Carboxy-Lyase (EC 4.1.1.28, 4.1.1.53), encoded by WP_001562409.1 or A1UM_RS11880.
- H+ + NADH + O2 + Phenylpropanoate -> cis-3-(3-carboxyethyl)-3,5-cyclohexadiene-1,2-diol + NAD+ in the cytosol. Phenylpropanoate Dioxygenase (EC 1.14.12.19), encoded by A1UM_RS19700 or A1UM_RS19695 or (A1UM_RS19680 and A1UM_RS19690).
- cis-3-(3-carboxyethyl)-3,5-cyclohexadiene-1,2-diol + NAD+ -> 3-(2,3-Dihydroxyphenyl)propanoate + H+ + NADH in the cytosol. 2,3-dihydroxyphenylpropionate dehydrogenase (EC 1.3.1.87), encoded by A1UM_RS19685.

Genes: A1UM_RS23960, 1182682.3.3350_10_13.peg, 1182682.3.3351_10_23.peg, 1182682.3.698_10.peg, 1182682.3.2996.peg, A1UM_RS19700, A1UM_RS19695, A1UM_RS02460, A1UM_RS08785, A1UM_RS19155, A1UM_RS19685, A1UM_RS23955, WP_000439850.1, A1UM_RS15110, A1UM_RS02515, A1UM_RS23950, WP_001561521.1, A1UM_RS23935, WP_032155547.1, A1UM_RS16560, 1182682.3.1277_21.peg, 1182682.3.173_21.peg, 1182682.3.1965_21.peg, 1182682.3.2515_20.peg, 1182682.3.5013_16.peg, WP_000160712.1, A1UM_RS23945, WP_001562409.1, A1UM_RS11880, A1UM_RS10370, A1UM_RS19680, A1UM_RS19690, 1182682.3.1256.peg, WP_000383469.1, A1UM_RS15625, A1UM_RS02520, 1182682.3.4235_1.peg

Subsystem: Phenylalanine metabolism